One subsystem of AGORA2 Streptococcus agalactiae BSU167, a genome-scale metabolic model of Streptococcus agalactiae BSU167, version 2.01: 10 reactions and 9 genes.

1. acetyl-CoA C-acyltransferase (butanoyl-CoA) (r), EC 2.3.1.16
   Acetyl-CoA + Butanoyl-CoA <-> 3-Oxohexanoyl-CoA + CoA  (cytosol)
   Genes: SAG0110_RS122230 or (WP_000796107.1 or SAG0110_RS122230)

2. acetyl-CoA C-acyltransferase (hexanoyl-CoA) (r), EC 2.3.1.16
   Acetyl-CoA + Hexanoyl-CoA (n-C6:0CoA) <-> 3-Oxooctanoyl-CoA + CoA  (cytosol)
   Genes: SAG0110_RS122230

3. acetyl-CoA C-acyltransferase (octanoyl-CoA) (r), EC 2.3.1.16
   Acetyl-CoA + Octanoyl-CoA (n-C8:0CoA) <-> 3-Oxodecanoyl-CoA + CoA  (cytosol)
   Genes: SAG0110_RS122230

4. acetyl-CoA C-acyltransferase (decanoyl-CoA) (r), EC 2.3.1.16
   Acetyl-CoA + Decanoyl-CoA (n-C10:0CoA) <-> 3-Oxododecanoyl-CoA + CoA  (cytosol)
   Genes: SAG0110_RS122230

5. acetyl-CoA C-acyltransferase (dodecanoyl-CoA) (r), EC 2.3.1.16
   Acetyl-CoA + Dodecanoyl-CoA (n-C12:0CoA) <-> 3-Oxotetradecanoyl-CoA + CoA  (cytosol)
   Genes: SAG0110_RS122230

6. acetyl-CoA C-acyltransferase (tetradecanoyl-CoA) (r), EC 2.3.1.16
   Acetyl-CoA + Tetradecanoyl-CoA (n-C14:0CoA) <-> 3-oxopalmitoyl-CoA(4-) + CoA  (cytosol)
   Genes: SAG0110_RS122230

7. Acetyl Coenzyme A Acp Transacylase, EC 2.3.1.38
   acyl carrier protein + Acetyl-CoA <-> Acetyl-ACP + CoA  (cytosol)
   Genes: SAG0110_RS114615 and (SAG0110_RS114640 or SAG0110_RS119895)

8. (3S)-3-Hydroxyacyl-CoA:NAD+ oxidoreductase
   (S)-3-Hydroxyacyl-CoA + NAD+ <-> 3-Oxoacyl-CoA + H+ + NADH  (cytosol)
   Genes: SAG0110_RS117230

9. (S)-3-Hydroxybutanoyl-CoA:NADP+ oxidoreductase
   3-Hydroxybutanoyl-CoA + NADP+ <-> Acetoacetyl-CoA + 2 H+ + NADPH  (cytosol)
   Genes: WP_000153115.1 or SAG0110_RS117230

10. Malonyl Coenzyme A-Acp Transacylase, EC 2.3.1.85
   acyl carrier protein + Malonyl-CoA <-> CoA + Malonyl-[acyl-carrier protein]  (cytosol)
   Genes: WP_001045399.1 or SAG0110_RS114630

Subsystem: Fatty acid oxidation